Prostaglandin biosynthesis in Homo sapiens
Subsystem of m1GEM (ssbio/Alveolar-Macrophage), a genome-scale metabolic model of Homo sapiens. It holds 32 reactions and 33 genes.

- arachidonate + 2 O2 → prostaglandin G2 in the endoplasmic reticulum. Arachidonate:oxygen oxidoreductase (EC 1.14.99.1), encoded by PTGS2 or PTGS1. PMID 4521806, 4776443.
- 2 H+ + prostaglandin G2 → H2O + prostaglandin H2 in the endoplasmic reticulum. MAR01307 (EC 1.14.99.1), encoded by PTGS2 or PTGS1. PMID 4514999.
- prostaglandin H2 → prostaglandin I2 in the endoplasmic reticulum. (5Z,13E)-(15S)-9alpha,11alpha-Epidioxy-15-hydroxyprosta-5,13- dienoate 6-isomerase (EC 5.3.99.4), encoded by PTGIS. PMID 15115769.
- prostaglandin H2 → thromboxane A2 in the endoplasmic reticulum. (5Z,13E)-(15S)-9alpha,11alpha-Epidioxy-15-hydroxyprosta-5,13-thromboxane-A2-isomerase (EC 5.3.99.5), encoded by TBXAS1. PMID 7925341, 11465543.
- 11-dehydro-thromboxane B2 + H+ + NADH ⇌ NAD+ + thromboxane B2 in the cytosol. NAD Dependent 11-Hydroxythromboxane B2 Dehydrogenase, no gene assigned.
- H2O + prostaglandin A2 ⇌ prostaglandin E2 in the cytosol. MAR01321 (EC 4.2.1.-), encoded by RPP14. PMID 10200320, 234423.
- 12(S)-HHT + H+ + malonic-dialdehyde ⇌ prostaglandin H2 in the cytosol. MAR01339 (EC 5.3.99.5), encoded by TBXAS1. PMID 6812567, 6440597, 11097184.
- prostaglandin H2 → prostaglandin E2 in the cytosol. (5Z,13E)-(15S)-9alpha,11alpha-epidioxy-15-hydroxyprosta-5,13- dienoate E-isomerase (EC 5.3.99.3), encoded by PTGES3 or PTGES2 or PTGES. PMID 10922363.
- prostaglandin H2 → prostaglandin D2 in the cytosol. (5Z,13E)-(15S)-9alpha,11alpha-epidioxy-15-hydroxyprosta-5,13- dienoate D-isomerase (EC 5.3.99.2), encoded by PTGDS or HPGDS.
- H+ + NADPH + prostaglandin D2 ⇌ NADP+ + prostaglandin F2alpha in the cytosol. (5Z,13E)-(15S)-9alpha,11alpha,15-trihydroxyprosta-5,13-dienoate:NADP+ 11-oxidoreductase (EC 1.1.1.188), encoded by AKR1C3.
- NAD+ + prostaglandin F2alpha → H+ + NADH + prostaglandin H2 in the cytosol. MAR01325 (EC 1.1.1.188), encoded by AKR1C3.
- NADP+ + prostaglandin F2alpha → H+ + NADPH + prostaglandin H2 in the cytosol. MAR01326 (EC 1.1.1.188), encoded by AKR1C3. PMID 12543809, 7948008.
- NADP+ + prostaglandin F2alpha → H+ + NADPH + prostaglandin E2 in the cytosol. (5Z,13E)-(15S)-9alpha,11alpha,15-trihydroxyprosta-5,13-dienoate:NADP+ 9-oxidoreductase (EC 1.1.1.184, 1.1.1.189), encoded by DHRS4 or CBR1 or CBR3 or AKR1C3.
- H2O + prostaglandin J2 ⇌ prostaglandin D2 in the cytosol. MAR01332, no gene assigned. PMID 9755286, 10200320, 11786541, 8521498.
- 15-oxo-prostaglandin E2-glyceryl ester + H+ + NADPH ⇌ NADP+ + prostaglandin-PGE2-glyceryl ester in the cytosol. MAR01344 (EC 1.1.1.141), encoded by HPGD.
- 2-arachidonoylglycerol + H2O ⇌ arachidonate + glycerol + H+ in the cytosol. MAR01347 (EC 3.5.1.99), encoded by FAAH. PMID 12023533, 11585048.
- arachidonate + ethanolamine → anandamide + H2O in the cytosol. fatty acylamide amidohydrolase (EC 3.5.1.99), encoded by FAAH. PMID 11585048, 12023533, 12060782.
- 2-arachidonoylglycerol + O2 → 12-hydroperoxyeicosatetraenoate-glyceryl-ester in the cytosol. MAR01350 (EC 1.14.99.1), encoded by PTGS2 or PTGS1. PMID 12244105.
- GSH + prostaglandin A2 ⇌ S-(PGA2)-glutathione in the cytosol. MAR01370 (EC 2.5.1.18), encoded by GSTP1 or MGST2 or GSTZ1 or GSTM1 or GSTM5 or GSTM3 or MGST3 or PTGES or GSTO1 or HPGDS or GSTM4 or GSTA4 or GSTA3 or GSTA5 or GSTK1 or GSTM2 or GSTA1. PMID 9755286.
- 15-deoxy-prostaglandin J2 + H2O ⇌ prostaglandin J2 in the cytosol. MAR01375, no gene assigned. PMID 10200320, 8521498, 11786541.
- GSH + prostaglandin J2 ⇌ S-(PGJ2)-glutathione in the cytosol. MAR01367 (EC 1.1.1.188, 2.5.1.18), encoded by GSTP1 or MGST2 or GSTZ1 or GSTM1 or GSTM5 or GSTM3 or MGST3 or PTGES or GSTO1 or HPGDS or GSTM4 or GSTA4 or GSTA3 or GSTA5 or AKR1C3 or GSTK1 or GSTM2 or GSTA1. PMID 9755286.
- delta-12-prostaglandin J2 + GSH ⇌ S-(9-deoxy-delta9,12-PGD2)-glutathione in the cytosol. MAR01379 (EC 2.5.1.18), encoded by GSTP1 or MGST2 or GSTZ1 or GSTM1 or GSTM5 or GSTM3 or MGST3 or PTGES or GSTO1 or HPGDS or GSTM4 or GSTA4 or GSTA3 or GSTA5 or GSTK1 or GSTM2 or GSTA1. PMID 9755286.
- H+ + NADPH + S-(9-deoxy-delta9,12-PGD2)-glutathione ⇌ NADP+ + S-(11-OH-9-deoxy-delta9,12-PGD2)-glutathione in the cytosol. MAR01382 (EC 1.1.1.188), encoded by AKR1C3. PMID 9755286.
- 9-deoxy-delta12-PGD2 + GSH ⇌ S-(9-deoxy-delta12-PGD2)-glutathione in the cytosol. MAR01384 (EC 2.5.1.18), encoded by GSTP1 or MGST2 or GSTZ1 or GSTM1 or GSTM5 or GSTM3 or MGST3 or PTGES or GSTO1 or HPGDS or GSTM4 or GSTA4 or GSTA3 or GSTA5 or GSTK1 or GSTM2 or GSTA1. PMID 9755286.
- H+ + NADPH + S-(9-deoxy-delta12-PGD2)-glutathione ⇌ NADP+ + S-(11-hydroxy-9-deoxy-delta12-PGD2)-glutathione in the cytosol. MAR01387 (EC 1.1.1.188), encoded by AKR1C3. PMID 9755286.
- dihomo-gamma-linolenate + O2 → 15-HpETrE in the cytosol. MAR01388 (EC 1.13.11.33), encoded by ALOX15 or ALOX15B.
- dihomo-gamma-linolenate + 2 O2 → prostaglandin G1 in the cytosol. MAR01390 (EC 1.14.99.1), encoded by PTGS2 or PTGS1. PMID 9115911, 9732298.
- dihomo-gamma-linolenate + 2 O2 → prostaglandin G1 in the endoplasmic reticulum. MAR01391 (EC 1.14.99.1), encoded by PTGS2 or PTGS1. PMID 9115911, 9732298.
- 2 H+ + prostaglandin G1 ⇌ H2O + prostaglandin H1 in the endoplasmic reticulum. MAR01393 (EC 1.14.99.1), encoded by PTGS2 or PTGS1.
- H2O + prostaglandin A1 ⇌ prostaglandin E1 in the cytosol. MAR01395 (EC 4.2.1.-), encoded by RPP14. PMID 234423.
- prostaglandin E1 ⇌ prostaglandin H1 in the cytosol. MAR01394 (EC 5.3.99.3), encoded by PTGES3 or PTGES2 or PTGES. PMID 9732298, 9115911.
- GSH + prostaglandin A1 ⇌ S-(PGA1)-glutathione in the cytosol. MAR01398 (EC 2.5.1.18), encoded by GSTP1 or MGST2 or GSTZ1 or GSTM1 or GSTM5 or GSTM3 or MGST3 or PTGES or GSTO1 or HPGDS or GSTM4 or GSTA4 or GSTA3 or GSTA5 or GSTK1 or GSTM2 or GSTA1. PMID 9755286.